Path2Models BMID000000141460: Reactions with no subsystem (part 3 of 3)
Organism: Methanobacterium sp. (strain SWAN-1)
330 reactions and 294 genes.

215. MNXR62202_i, EC 2.5.1.73
   H(+) + phosphate + L-cysteinyl-tRNA(Cys) <-> O-phospho-L-seryl-tRNACys + hydrogen sulfide  (intracellular)
   Genes: MetaCyc_GHW8_272_MONOMER

216. MNXR1994_i, EC 6.2.1.3
   caprate + CoA + ATP <-> diphosphate(3-) + AMP + decanoyl-CoA  (intracellular)

217. MNXR64149_i, EC 6.2.1.-
   diphosphate(3-) + AMP + a straight chain 2,3,4-saturated fatty acyl CoA <-> CoA + ATP + a straight chain 2,3,4-saturated fatty acid  (intracellular)

218. MNXR2041_i, EC 6.2.1.2, 6.2.1.3
   diphosphate(3-) + AMP + octanoyl-CoA(4-) <-> CoA + ATP + octanoate  (intracellular)

219. RXN66-480
   phytenate: C20H37O2 + ATP + CoA <-> phytenoyl-CoA: C41H68N7O17P3S + AMP + diphosphate(3-)  (intracellular)
   Genes: MetaCyc_GHW8_513_MONOMER or MetaCyc_GHW8_2213_MONOMER

220. RXN66-484
   pristanate + CoA + ATP <-> pristanoyl-CoA + diphosphate(3-) + AMP  (intracellular)

221. MNXR55353_i, EC 6.2.1.3
   diphosphate(3-) + (Z)-15-tetracosenoyl-CoA + AMP <-> CoA + ATP + nervonate  (intracellular)
   Genes: MetaCyc_GHW8_513_MONOMER or MetaCyc_GHW8_2213_MONOMER

222. MNXR63932_i, EC 2.7.7.41
   H(+) + a 1,2-diacylglycerol-3-phosphate + CTP(3-) <-> diphosphate(3-) + a CDP-2,3,4-saturated-diacylglycerol  (intracellular)
   Genes: MetaCyc_GHW8_2387_MONOMER

223. CTP:N-acylneuraminate cytidylyltransferase (MNXR57146_i), EC 2.7.7.43
   diphosphate(3-) + CMP-N-acyl-beta-neuraminate <-> N-acylneuraminate + CTP(3-)  (intracellular)
   Genes: MetaCyc_GHW8_1388_MONOMER or MetaCyc_GHW8_2087_MONOMER
   KEGG R02599

224. MNXR24844_i, EC 2.7.7.72
   ATP + a tRNA precursor + 2 CTP(3-) <-> 3 diphosphate(3-) + a tRNA containing a 3' CCA end  (intracellular)
   Genes: MetaCyc_GHW8_937_MONOMER

225. diphosphate phosphohydrolase (MNXR4373_i), EC 3.6.1.1
   H(+) + 2 phosphate <-> diphosphate(3-) + H2O  (intracellular)
   Genes: MetaCyc_GHW8_1793_MONOMER
   KEGG R00004

226. MNXR20777_i, EC 6.5.1.4
   diphosphate(3-) + Cyclic-Phosphate-Terminated-RNAs + AMP <-> 3-Prime-Phosphate-Terminated-RNAs + ATP  (intracellular)
   Genes: MetaCyc_GHW8_1507_MONOMER

227. MNXR55232_i
   2-Amino-4-hydroxy-6-hydroxymethyl-7,8-dihydropteridine diphosphate + 4-(β-D-ribofuranosyl)aminobenzene-5'-phosphate <-> 2 H(+) + diphosphate(3-) + 7,8-H2pterin-6-yl-methyl-4-(β-D-ribofuranosyl)aminobenzene 5'-phosphate  (intracellular)
   Genes: MetaCyc_GHW8_1232_MONOMER

228. MNXR20786_i
   2 H(+) + 7,8-H2pterin-6-yl-methyl-4-(β-D-ribofuranosyl)aminobenzene 5'-phosphate <-> 7,8-H2pterin-6-ylmethyl-l-(4-aminophenyl)-1-deoxy-D-ribitol 5'-phosphate  (intracellular)

229. MNXR20787_i
   7,8-H2pterin-6-ylmethyl-l-(4-aminophenyl)-1-deoxy-D-ribitol 5'-phosphate + H2O <-> 7,8-H2pterin-6-ylmethyl-l-(4-aminophenyl)-1-deoxy-D-ribitol + phosphate  (intracellular)

230. MNXR55148_i
   H(+) + ATP + coenzyme gamma-F420-2(4-) <-> H(+) + diphosphate(3-) + coenzyme F390 (adenosine)  (intracellular)
   Genes: MetaCyc_GHW8_88_MONOMER

231. MNXR55114_i, EC 2.4.2.-
   H(+) + 5-phosphoribosyl diphosphate + 4-aminobenzoate <-> diphosphate(3-) + CO(2) + 4-(β-D-ribofuranosyl)aminobenzene-5'-phosphate  (intracellular)
   Genes: MetaCyc_GHW8_689_MONOMER

232. MNXR63219_i
   H(+) + a 2(R)-hydroperoxy fatty acid <-> CO(2) + H2O + fatty aldehyde  (intracellular)

233. 1-Carboxyvinyl carboxyphosphonate phosphorylmutase (decarboxylating) (MNXR8335_i), EC 2.7.8.23
   H(+) + 1-carboxylatovinyl carboxylatophosphonate(3-) <-> CO(2) + 3-[hydroxy(oxido)phosphoranyl]pyruvate(2-)  (intracellular)
   Genes: MetaCyc_GHW8_2264_MONOMER
   KEGG R05165

234. MNXR24112_i, EC 1.2.4.1
   H(+) + pyruvate + a [pyruvate dehydrogenase E2 protein] N6-lipoyl-L-lysine <-> CO(2) + a [pyruvate dehydrogenase E2 protein] N6-S-acetyldihydrolipoyl-L-lysine  (intracellular)

235. MNXR62612_i
   Thiamine diphosphate + a [pyruvate dehydrogenase E2 protein] N6-S-acetyldihydrolipoyl-L-lysine <-> a [pyruvate dehydrogenase E2 protein] N6-lipoyl-L-lysine + 2-Hydroxyethyl-ThPP  (intracellular)

236. 2-Acetolactate pyruvate-lyase (carboxylating) (MNXR56370_i), EC 2.2.1.6
   pyruvate + 2-Hydroxyethyl-ThPP <-> H(+) + 2-acetyllactate + Thiamine diphosphate  (intracellular)
   Genes: MSWAN_RS09055 [MSWAN_1836] or ilvN [MSWAN_2434] or MSWAN_RS12090 [MSWAN_2435]
   KEGG R03050, R04672

237. MNXR3069_i, EC 1.1.1.42
   D-threo-isocitrate(3-) + NADP(+) <-> CO(2) + 2-oxoglutarate + NADPH  (intracellular)
   Genes: MetaCyc_GHW8_2366_MONOMER

238. MNXR61606_i, EC 2.6.1.57
   2-oxoglutarate + aromatic amino acid <-> L-glutamate + an aromatic oxo-acid  (intracellular)
   Genes: MetaCyc_GHW8_1568_MONOMER

239. MNXR61480_i, EC 1.2.7.3
   CO(2) + 2 reduced ferredoxin + succinyl-CoA <-> CoA + 2 oxidized ferredoxin + 2-oxoglutarate  (intracellular)
   Genes: MetaCyc_GHW8_192_MONOMER or MetaCyc_GHW8_193_MONOMER or MetaCyc_GHW8_222_MONOMER or MetaCyc_GHW8_223_MONOMER or MetaCyc_GHW8_224_MONOMER

240. MNXR57132_i, EC 1.2.7.4
   H(+) + CO(2) + reduced ferredoxin <-> oxidized ferredoxin + H2O + carbon monoxide  (intracellular)
   Genes: MetaCyc_GHW8_1970_MONOMER or MetaCyc_GHW8_1973_MONOMER

241. MNXR61462_i, EC 1.2.2.4
   2 H(+) + 2 ferrocytochrome b-561 + CO(2) <-> 2 ferricytochrome b-561 + H2O + carbon monoxide  (intracellular)
   Genes: MetaCyc_GHW8_1969_MONOMER

242. 3-(indol-3-yl)pyruvate:ferredoxin oxidoreductase (decarboxylating,CoA-indole-acetylating) (MNXR8401_i), EC 1.2.7.8
   CO(2) + reduced ferredoxin + indol-3-ylacetyl-CoA(4-) <-> CoA + oxidized ferredoxin + 3-(indol-3-yl)pyruvate  (intracellular)
   Genes: MetaCyc_GHW8_1639_MONOMER or MetaCyc_GHW8_1640_MONOMER
   KEGG R07161

243. MNXR20389_i, EC 1.4.4.2
   glycine + a [glycine-cleavage complex H protein] N6-lipoyl-L-lysine <-> a [glycine-cleavage complex H protein] N6-aminomethyldihydrolipoyl-L-lysine + CO(2)  (intracellular)

244. MNXR21418_i, EC 2.7.7.80
   a carboxy-adenylated small subunit of molybdopterin synthase + diphosphate(3-) <-> a small subunit of molybdopterin synthase + ATP  (intracellular)

245. MNXR20176_i, EC 6.3.4.15
   a biotinylated [BCCP monomer] + diphosphate(3-) + AMP <-> a [biotin-carboxyl-carrier protein monomer] + ATP + biotin  (intracellular)
   Genes: MetaCyc_GHW8_1505_MONOMER

246. MNXR61742_i, EC 3.4.11.15, 3.4.11.20, 3.4.11.21, 3.4.11.3, 3.4.11.6, 3.4.18.1, 3.4.21.-, 3.4.21.1, 3.4.21.10, 3.4.21.100, 3.4.21.102, 3.4.21.103, 3.4.21.106, 3.4.21.107, 3.4.21.108, 3.4.21.109, 3.4.21.112, 3.4.21.117, 3.4.21.118, 3.4.21.12, 3.4.21.19, 3.4.21.2, 3.4.21.20, 3.4.21.25, 3.4.21.26, 3.4.21.3, 3.4.21.34, 3.4.21.35, 3.4.21.36, 3.4.21.37, 3.4.21.39, 3.4.21.4, 3.4.21.48, 3.4.21.49, 3.4.21.50, 3.4.21.53, 3.4.21.57, 3.4.21.59, 3.4.21.61, 3.4.21.62, 3.4.21.63, 3.4.21.64, 3.4.21.65, 3.4.21.66, 3.4.21.67, 3.4.21.70, 3.4.21.71, 3.4.21.76, 3.4.21.78, 3.4.21.79, 3.4.21.80, 3.4.21.81, 3.4.21.82, 3.4.21.90, 3.4.21.91, 3.4.21.92, 3.4.21.93, 3.4.21.94, 3.4.21.96, 3.4.21.97, 3.4.21.99, 3.4.22.1, 3.4.22.10, 3.4.22.15, 3.4.22.16, 3.4.22.2, 3.4.22.25, 3.4.22.27, 3.4.22.3, 3.4.22.30, 3.4.22.31, 3.4.22.32, 3.4.22.33, 3.4.22.34, 3.4.22.35, 3.4.22.37, 3.4.22.38, 3.4.22.39, 3.4.22.41, 3.4.22.42, 3.4.22.43, 3.4.22.44, 3.4.22.46, 3.4.22.47, 3.4.22.48, 3.4.22.50, 3.4.22.51, 3.4.22.52, 3.4.22.6, 3.4.22.67, 3.4.22.7, 3.4.22.8, 3.4.23.1, 3.4.23.12, 3.4.23.16, 3.4.23.18, 3.4.23.19, 3.4.23.2, 3.4.23.20, 3.4.23.21, 3.4.23.22, 3.4.23.23, 3.4.23.24, 3.4.23.25, 3.4.23.26, 3.4.23.28, 3.4.23.29, 3.4.23.3, 3.4.23.30, 3.4.23.31, 3.4.23.32, 3.4.23.34, 3.4.23.40, 3.4.23.41, 3.4.23.42, 3.4.23.44, 3.4.23.47, 3.4.23.49, 3.4.23.5, 3.4.24.1, 3.4.24.11, 3.4.24.12, 3.4.24.15, 3.4.24.17, 3.4.24.18, 3.4.24.20, 3.4.24.21, 3.4.24.22, 3.4.24.23, 3.4.24.24, 3.4.24.25, 3.4.24.26, 3.4.24.27, 3.4.24.28, 3.4.24.29, 3.4.24.30, 3.4.24.31, 3.4.24.33, 3.4.24.34, 3.4.24.35, 3.4.24.36, 3.4.24.37, 3.4.24.38, 3.4.24.39, 3.4.24.40, 3.4.24.41, 3.4.24.42, 3.4.24.43, 3.4.24.44, 3.4.24.45, 3.4.24.46, 3.4.24.47, 3.4.24.48, 3.4.24.49, 3.4.24.50, 3.4.24.51, 3.4.24.52, 3.4.24.53, 3.4.24.54, 3.4.24.6, 3.4.24.60, 3.4.24.61, 3.4.24.62, 3.4.24.63, 3.4.24.65, 3.4.24.66, 3.4.24.67, 3.4.24.69, 3.4.24.72, 3.4.24.73, 3.4.24.74, 3.4.24.78, 3.4.24.81, 3.4.24.83, 3.4.24.85, 3.4.25.1, 5.3.4.1
   protein polypeptide chain <-> a peptide  (intracellular)
   Genes: MetaCyc_GHW8_469_MONOMER or MetaCyc_GHW8_2139_MONOMER or MetaCyc_GHW8_1759_MONOMER or MetaCyc_GHW8_2088_MONOMER or MetaCyc_GHW8_1630_MONOMER

247. MNXR61807_i, EC 3.4.24.-, 3.4.24.55, 3.4.24.76, 3.4.24.77
   H2O + protein polypeptide chain <-> a peptide  (intracellular)
   Genes: MetaCyc_GHW8_1759_MONOMER or MetaCyc_GHW8_2088_MONOMER

248. MNXR61783_i, EC 3.4.21.83, 3.4.24.16, 3.4.24.70
   oligopeptide <-> a peptide  (intracellular)
   Genes: MetaCyc_GHW8_1759_MONOMER or MetaCyc_GHW8_2088_MONOMER

249. MNXR22215_i
   2 Fe(2+) + 2 dioxygen <-> 2 Fe(3+) + 2 superoxide  (intracellular)

250. MNXR62621_i
   H(+) + Fe(2+) + hydrogen peroxide <-> Fe(3+) + H2O + hydroxyl  (intracellular)

251. MNXR62372_i
   H(+) + 8-oxo-dGTP <-> dGTP(3-) + hydroxyl  (intracellular)

252. MNXR62371_i
   H(+) + 8-oxo-GTP <-> GTP + hydroxyl  (intracellular)

253. superoxide:superoxide oxidoreductase (MNXR4893_i), EC 1.15.1.1
   2 H(+) + 2 superoxide <-> hydrogen peroxide + dioxygen  (intracellular)
   Genes: MetaCyc_GHW8_1261_MONOMER
   KEGG R00275

254. rubredoxin:superoxide oxidoreductase (MNXR19249_i), EC 1.15.1.2
   2 H(+) + superoxide + a reduced rubredoxin <-> hydrogen peroxide + an oxidized rubredoxin  (intracellular)
   Genes: MetaCyc_GHW8_1340_MONOMER
   KEGG R05743

255. MNXR22557_i
   pyruvate + hydroxylamine <-> H2O + pyruvate oxime  (intracellular)

256. RXN-14014
   (4S)-4-hydroxy-2,3,4,5-tetrahydro-(2S)-dipicolinate + NADPH + H(+) <-> (S)-2,3,4,5-tetrahydrodipicolinate(2-) + NADP(+) + H2O  (intracellular)
   Genes: MetaCyc_GHW8_745_MONOMER

257. MNXR55299_i, EC 1.1.1.302
   H(+) + NADPH + 2,5-diamino-4-hydroxy-6-(5-phosphonatoribosylamino)pyrimidine(3-) <-> NADP(+) + 2,5-diamino-6-(5-phospho-D-ribitylamino)pyrimidin-4(3H)-one  (intracellular)
   Genes: MetaCyc_GHW8_497_MONOMER

258. MNXR32099_i, EC 1.3.1.54
   H(+) + NADPH + precorrin-6A <-> NADP(+) + precorrin-6B  (intracellular)
   Genes: MetaCyc_GHW8_426_MONOMER

259. MNXR5632_i, EC 1.1.1.-, 1.1.1.42
   H(+) + oxalatosuccinate(3-) + NADPH <-> D-threo-isocitrate(3-) + NADP(+)  (intracellular)

260. MNXR444_i, EC 4.2.1.3
   H2O + cis-aconitate(3-) <-> D-threo-isocitrate(3-)  (intracellular)
   Genes: MetaCyc_GHW8_582_MONOMER

261. MNXR22990_i, EC 1.3.1.34
   H(+) + NADPH + a trans-2,trans-4-dienoyl-CoA <-> a trans-2-enoyl-CoA + NADP(+)  (intracellular)
   Genes: MetaCyc_GHW8_637_MONOMER

262. MNXR22202_i, EC 1.3.1.34
   NADPH + a trans-2,trans-4-dienoyl-CoA <-> NADP(+) + a trans-3-enoyl-CoA  (intracellular)
   Genes: MetaCyc_GHW8_637_MONOMER

263. MNXR22954_i, EC 1.3.1.34
   H(+) + NADP(+) + a trans-3-enoyl-CoA <-> a 2-trans-4-cis-dienoyl-CoA + NADPH  (intracellular)
   Genes: MetaCyc_GHW8_637_MONOMER

264. MNXR20300_i, EC 1.3.1.34
   H(+) + trans-Δ2, cis-Δ4-decadienoyl-CoA + NADPH <-> NADP(+) + trans-dec-2-enoyl-CoA  (intracellular)
   Genes: MetaCyc_GHW8_637_MONOMER

265. MNXR23192_i
   H(+) + HSO(3)(-) <-> HSO(3)(-)  (intracellular)

266. MNXR54908_i
   H(+) + (S)-lactate + GTP <-> H(+) + (2S)-2-phospholactate + GDP(2-)  (intracellular)

267. MNXR61585_i, EC 2.4.1.57
   H(+) + 1-phosphatidyl-myo-inositol 2-mannose + GDP(2-) <-> a 1-phosphatidyl-1D-myo-inositol + GDP-alpha-D-mannose  (intracellular)
   Genes: MetaCyc_GHW8_1306_MONOMER

268. MNXR64187_i, EC 6.2.1.5
   ADP + phosphate + succinyl-CoA <-> CoA + succinate(2-) + ATP  (intracellular)
   Genes: MetaCyc_GHW8_225_MONOMER or MetaCyc_GHW8_1764_MONOMER

269. MNXR61978_i, EC 2.3.1.48
   acetyl-CoA(4-) + MNXM94345_i <-> an acetylated histone + CoA  (intracellular)
   Genes: MetaCyc_GHW8_707_MONOMER

270. 3-isopropylmalate dehydratase (MNXR6217_i), EC 4.2.1.33
   (2S)-2-isopropylmalate(2-) <-> (2R,3S)-3-isopropylmalate(2-)  (intracellular)
   Genes: hacA [MSWAN_2314] or hacB [MSWAN_0676] or MSWAN_RS11475 [MSWAN_2313] or MetaCyc_GHW8_582_MONOMER or MetaCyc_GHW8_2368_MONOMER
   KEGG R10170

271. MNXR20792_i
   (S)-4,5-dihydroxypentane-2,3-dione <-> (2S,4S)-2-methyl-2,4-dihydroxydihydrofuran-3-one  (intracellular)

272. MNXR20794_i
   H2O + (2S,4S)-2-methyl-2,4-dihydroxydihydrofuran-3-one <-> (2S,4S)-2-methyl-2,3,3,4-tetrahydroxytetrahydrofuran  (intracellular)

273. MNXR62124_i
   (S)-4,5-dihydroxypentane-2,3-dione <-> (2R,4S)-2-methyl-2,4-dihydroxydihydrofuran-3-one  (intracellular)

274. MNXR62125_i
   H2O + (2R,4S)-2-methyl-2,4-dihydroxydihydrofuran-3-one <-> (2R,4S)-2-methyltetrahydrofuran-2,3,3,4-tetrol  (intracellular)

275. MNXR24255_i
   beta-D-ribose <-> aldehydo-D-ribose  (intracellular)

276. MNXR5507_i, EC 3.2.2.-
   H2O + cytidine <-> aldehydo-D-ribose + cytosine  (intracellular)

277. MNXR37313_i
   beta-D-glucose 1-phosphate(2-) <-> alpha-D-glucose 1-phosphate(2-)  (intracellular)

278. MNXR37344_i, EC 3.1.3.25
   H2O + myo-inositol monophosphate <-> myo-inositol + phosphate  (intracellular)
   Genes: MetaCyc_GHW8_322_MONOMER

279. MNXR58022_i, EC 3.1.3.25
   H2O + 1D-myo-inositol 6-phosphate(2-) <-> myo-inositol + phosphate  (intracellular)

280. MNXR62244_i, EC 3.1.3.25
   myo-inositol + phosphate <-> 1D-myo-inositol (5)-monophosphate + H2O  (intracellular)

281. MNXR63326_i
   H2O + 1D-myo-inositol (2) monophosphate <-> myo-inositol + phosphate  (intracellular)

282. MNXR61838_i, EC 5.99.1.3
   ATP + double-stranded DNA <-> a negatively supercoiled DNA + ADP + phosphate  (intracellular)
   Genes: MetaCyc_GHW8_289_MONOMER or MetaCyc_GHW8_290_MONOMER

283. MNXR20040_i, EC 5.99.1.2
   a negatively supercoiled DNA <-> a relaxed DNA  (intracellular)
   Genes: MetaCyc_GHW8_1891_MONOMER

284. MNXR24138_i, EC 4.2.99.18
   a DNA containing a apyrimidinic site <-> a damaged DNA pyrimidine  (intracellular)
   Genes: MetaCyc_GHW8_194_MONOMER or MetaCyc_GHW8_2446_MONOMER

285. MNXR20028_i, EC 4.2.99.18
   a 3'-terminal unsaturated sugar + a 5'-phosphopolynucleotide <-> a DNA containing abasic site  (intracellular)
   Genes: MetaCyc_GHW8_194_MONOMER or MetaCyc_GHW8_2446_MONOMER

286. MNXR24216_i, EC 3.2.2.20
   3-methyladenine + a DNA containing a purinic site <-> a DNA with alkylated adenine + H2O  (intracellular)
   Genes: MetaCyc_GHW8_2443_MONOMER

287. MNXR21891_i, EC 3.1.4.-
   H2O + ADP ribose 1'',2''-cyclic phosphate <-> H(+) + ADP-D-ribose 1''-phosphate(4-)  (intracellular)

288. MNXR9408_i, EC 3.1.3.84
   H2O + ADP-D-ribose 1''-phosphate(4-) <-> ADP-D-ribose + phosphate  (intracellular)

289. MNXR63871_i
   ADP + single-stranded DNA + phosphate <-> a supercoiled duplex DNA + ATP  (intracellular)
   Genes: MetaCyc_GHW8_839_MONOMER or MetaCyc_GHW8_2412_MONOMER or MetaCyc_GHW8_2456_MONOMER

290. MNXR49336_i, EC 5.2.1.8
   peptidylproline (ω = 180) <-> peptidylproline (ω = 0)  (intracellular)
   Genes: MetaCyc_GHW8_2075_MONOMER or MetaCyc_GHW8_2451_MONOMER

291. MNXR36926_i, EC 3.4.13.9
   L-proline + an L-amino acid <-> a dipeptide with proline at carboxy terminal + H2O  (intracellular)
   Genes: MetaCyc_GHW8_1986_MONOMER

292. MNXR62606_i, EC 3.1.1.29
   H2O + Asn-tRNA(Asn) <-> 2 H(+) + L-asparagine zwitterion + tRNA(Asn)  (intracellular)
   Genes: MetaCyc_GHW8_1982_MONOMER

293. MNXR61873_i, EC 3.1.1.29
   H2O + N-substituted aminoacyl-tRNA <-> an N-substituted amino acid + polynucleotide  (intracellular)
   Genes: MetaCyc_GHW8_1982_MONOMER

294. MNXR11325_i, EC 2.7.8.26
   H(+) + GMP(3-) + adenosylcobalamin 5'-phosphate <-> adenosylcobinamide-GDP + alpha-ribazole 5'-phosphate(2-)  (intracellular)
   Genes: MetaCyc_GHW8_2064_MONOMER

295. MNXR62919_i, EC 3.1.3.27
   H2O + phosphatidylglycerophosphate (1-octadecenoyl(9Z), 2-palmitoyl) <-> phosphate + 1-18:1-2-16:0-phosphatidylglycerol  (intracellular)
   Genes: MetaCyc_GHW8_2063_MONOMER

296. MNXR24324_i, EC 3.1.13.1
   AMP + RNase II substrate with no poly-A tail <-> RNase II poly-A substrate mRNA  (intracellular)
   Genes: MetaCyc_GHW8_1745_MONOMER

297. MNXR37417_i, EC 2.7.1.4
   H(+) + ADP + beta-D-fructofuranose 6-phosphate(2-) <-> keto-D-fructose + ATP  (intracellular)
   Genes: MetaCyc_GHW8_1734_MONOMER

298. MNXR24435_i, EC 3.1.3.12
   trehalose-cis-keto-mono-mycolate + phosphate <-> 6-O-cis-keto-mycolyl-trehalose-6-phosphate + H2O  (intracellular)
   Genes: MetaCyc_GHW8_1572_MONOMER

299. MNXR24432_i, EC 3.1.3.12
   alpha,alpha'-trehalose 6-mycolate + phosphate <-> 6-O-mycolyl-trehalose-6-phosphate + H2O  (intracellular)
   Genes: MetaCyc_GHW8_1572_MONOMER

300. MNXR24436_i, EC 3.1.3.12
   trehalose-trans-keto-mono-mycolate + phosphate <-> 6-O-trans-keto-mycolyl-trehalose-6-phosphate + H2O  (intracellular)
   Genes: MetaCyc_GHW8_1572_MONOMER

301. MNXR24433_i, EC 3.1.3.12
   trehalose-cis-methoxy-mono-mycolate + phosphate <-> 6-O-cis-methoxy-mycolyl-trehalose-6-phosphate + H2O  (intracellular)
   Genes: MetaCyc_GHW8_1572_MONOMER

302. MNXR24434_i, EC 3.1.3.12
   trehalose-trans-methoxy-mono-mycolate + phosphate <-> 6-O-trans-methoxy-mycolyl-trehalose-6-phosphate + H2O  (intracellular)
   Genes: MetaCyc_GHW8_1572_MONOMER

303. MNXR48354_i, EC 5.4.99.12
   a tRNA pseudouridine38-40 <-> a tRNA uridine38-40  (intracellular)
   Genes: MetaCyc_GHW8_89_MONOMER or MetaCyc_GHW8_681_MONOMER or MetaCyc_GHW8_1471_MONOMER

304. MNXR63873_i, EC 2.7.7.-
   single-stranded DNA <-> a short RNA Segment  (intracellular)
   Genes: MetaCyc_GHW8_938_MONOMER or MetaCyc_GHW8_940_MONOMER

305. MNXR2316_i, EC 6.3.3.2
   (6R)-5,10-methenyltetrahydrofolate + ADP + phosphate <-> (6S)-5-formyltetrahydrofolate(2-) + ATP  (intracellular)
   Genes: MetaCyc_GHW8_919_MONOMER

306. MNXR63854_i, EC 2.4.2.29
   7-ammoniomethyl-7-deazaguanine + a guanine34 in tRNA <-> a 7-aminomethyl-7-deazaguanosine34 in tRNA + guanine  (intracellular)
   Genes: MetaCyc_GHW8_1313_MONOMER

307. MNXR62085_i, EC 2.4.2.29
   H(+) + queuine + a guanine34 in tRNA <-> guanine + queuosine at position 34 of a tRNA  (intracellular)
   Genes: MetaCyc_GHW8_1313_MONOMER

308. MNXR37718_i, EC 4.2.1.96
   4a-hydroxytetrahydrobiopterin <-> H2O + 7,8-dihydrobiopterin  (intracellular)
   Genes: MetaCyc_GHW8_852_MONOMER

309. RXN-13908
   10-formyltetrahydrofolate-4a-carbinolamine: C20H21N7O8 <-> q-10-formyldihydrofolate: C20H19N7O7 + H2O  (intracellular)
   Genes: MetaCyc_GHW8_852_MONOMER

310. MNXR61477_i, EC 3.8.1.10, 3.8.1.2
   H2O + an (S)-2-haloacid <-> (R)-2-hydroxyacid + halide  (intracellular)
   Genes: MetaCyc_GHW8_33_MONOMER or MetaCyc_GHW8_87_MONOMER

311. MNXR49662_i, EC 3.2.1.4
   cellodextrin <-> cellulose + H2O  (intracellular)
   Genes: MetaCyc_GHW8_1082_MONOMER

312. MNXR19638_i, EC 3.1.13.4
   AMP <-> a mRNA with poly(A) tail  (intracellular)
   Genes: MetaCyc_GHW8_473_MONOMER

313. MNXR62102_i, EC 2.5.1.17
   ATP + cob(I)yrinate a,c-diamide <-> adenosylcob(III)yrinate a,c-diamide + triphosphate(4-)  (intracellular)

314. MNXR61505_i, EC 2.3.1.176
   CoA + 3alpha,7alpha,12alpha-trihydroxy-24-oxo-5beta-cholestan-26-oyl-CoA(4-) <-> choloyl-CoA + propanoyl-CoA  (intracellular)
   Genes: MetaCyc_GHW8_921_MONOMER

315. MNXR62672_i, EC 2.3.1.176
   CoA + 3,24-dioxocholest-4-en-26-oyl-CoA <-> 3-oxochol-4-en-24-oyl-CoA + propanoyl-CoA  (intracellular)
   Genes: MetaCyc_GHW8_921_MONOMER

316. MNXR63834_i, EC 2.3.1.176
   CoA + 3α,7α-dihydroxy-24-oxo-5β-cholestanoyl CoA <-> chenodeoxycholoyl-CoA + propanoyl-CoA  (intracellular)
   Genes: MetaCyc_GHW8_921_MONOMER

317. MNXR56429_i, EC 3.1.3.3
   H(+) + serine zwitterion + phosphate <-> H(+) + O-phosphonatooxyserine(2-) + H2O  (intracellular)
   Genes: MetaCyc_GHW8_576_MONOMER

318. MNXR9339_i, EC 3.1.3.73
   H2O + adenosylcobalamin 5'-phosphate <-> adenosylcobalamin + phosphate  (intracellular)
   Genes: MetaCyc_GHW8_2063_MONOMER

319. ATP:protein phosphotransferase (MNXR59119_i), EC 2.7.1.13, 2.7.11.1, 2.7.11.10, 2.7.11.11, 2.7.11.12, 2.7.11.13, 2.7.11.17, 2.7.11.21, 2.7.11.22, 2.7.11.24, 2.7.11.25, 2.7.11.30, 2.7.11.8, 2.7.11.9, 2.7.12.1, 2.7.12.2
   ATP + protein polypeptide chain <-> a phosphoprotein + ADP  (intracellular)
   Genes: MetaCyc_GHW8_292_MONOMER or MetaCyc_GHW8_2473_MONOMER
   KEGG R00162

320. MNXR20666_i, EC 3.1.3.48
   H2O + a protein-L-tyrosine phosphate <-> a [protein]-L-tyrosine + phosphate  (intracellular)
   Genes: MetaCyc_GHW8_76_MONOMER

321. MNXR63987_i, EC 1.17.4.-
   H2O + dADP + an oxidized NrdH glutaredoxin-like protein <-> ADP + a reduced NrdH glutaredoxin-like protein  (intracellular)

322. MNXR24365_i
   H2O + dATP + an oxidized flavodoxin <-> ATP + a reduced flavodoxin  (intracellular)

323. BIOMASS_REACTION
   glycine + L-tyrosine zwitterion + L-aspartate(1-) + L-lysinium(1+) + L-threonine zwitterion + L-isoleucine zwitterion + L-leucine zwitterion + L-valine zwitterion + L-argininium(1+) + L-asparagine zwitterion + glutamate(1-) + L-glutamine zwitterion + L-proline + L-histidine zwitterion + L-alanine zwitterion + L-serine + L-cysteine zwitterion + L-methionine zwitterion + L-phenylalanine + L-tryptophan zwitterion + AMP + GMP(3-) + CMP + UMP(2-) + dAMP + dGMP(2-) + dCMP(2-) + dTMP + glycogen + ATP -> ADP + phosphate + biomass  (biomass)

324. MNXR20651_i, EC 2.7.4.1
   ATP + long chain polyphosphate <-> long chain polyphosphate + ADP  (intracellular)
   Genes: MetaCyc_GHW8_2270_MONOMER

325. MNXR64180_i, EC 1.1.5.8
   a quinone + shikimate <-> a quinol + 3-Dehydroshikimate  (intracellular)
   Genes: MetaCyc_GHW8_1771_MONOMER

326. 1-(beta-D-ribofuranosyl)-1,4-dihydronicotinamide:quinone oxidoreductase (MNXR36698_i), EC 1.10.99.2
   beta-nicotinamide D-riboside + a quinol <-> a quinone + 1-(beta-D-ribofuranosyl)-1,4-dihydronicotinamide  (intracellular)
   Genes: MetaCyc_GHW8_1010_MONOMER
   KEGG R07361

327. MNXR61617_i, EC 2.7.8.6
   UMP(2-) + α-D-galactosyl-diphosphoundecaprenol <-> ditrans,octacis-undecaprenyl phosphate + UDP-alpha-D-galactose  (intracellular)
   Genes: MetaCyc_GHW8_1626_MONOMER

328. MNXR37391_i, EC 2.7.8.13
   ditrans,octacis-undecaprenyl phosphate + UDP-N-acetylmuramoyl-L-alanyl-γ-D-glutamyl-L-lysyl-D-alanine <-> N-acetylmuramoyl-L-alanyl-γ-D-glutamyl-L-lysyl- D-alanyl-diphosphoundecaprenol + UMP(2-)  (intracellular)
   Genes: MetaCyc_GHW8_439_MONOMER

329. MNXR36198_i, EC 2.7.8.13
   UDP-N-acetylmuramoyl-L-alanyl-gamma-D-glutamyl-L-lysyl-D-alanyl-D-alanine(3-) + ditrans,octacis-undecaprenyl phosphate <-> undecaprenyldiphosphonato-N-acetylmuramoyl-L-alanyl-D-gamma-glutamyl-L-lysyl-D-alanyl-D-alanine + UMP(2-)  (intracellular)
   Genes: MetaCyc_GHW8_439_MONOMER

330. MNXR24798_i, EC 2.7.8.12
   a prenyl-P-P-GlcNAc-ManNAc-P-Gro-(P-Gro)n + CDP-glycerol(2-) <-> a prenyl-P-P-GlcNAc-ManNAc-P-Gro-(P-Gro)n + CMP  (intracellular)
   Genes: MetaCyc_GHW8_1391_MONOMER